# De Novo Triacylglycerol Biosynthesis TG(i-17:0/18:0/18:1(11Z)) (SMP0085964, PW086983)

Organism: Caenorhabditis elegans
Category: Metabolic

## Summary
A triglyceride (TG, triacylglycerol, TAG, or triacylglyceride) is an ester derived from glycerol and three fatty acids. Triglycerides are the main constituents of body fat in humans and other animals, as well as vegetable fat (Wikipedia). De novo biosynthesis of triglycerides is also known as the phosphatidic acid pathway. All membrane-localized enzymes are coloured dark green in the image. First, dihydroxyacetone phosphate (or glycerone phosphate) from glycolysis is used by the cytoplasmic enzyme glycerol-3-phosphate dehydrogenase [NAD(+)] to synthesize sn-glycerol 3-phosphate. Second, the mitochondrial outer membrane enzyme glycerol-3-phosphate acyltransferase esterifies an acyl-group to the sn-1 position of sn-glycerol 3-phosphate to form 1-acyl-sn-glycerol 3-phosphate (lysophosphatidic acid or LPA). The next three steps are localized to the endoplasmic reticulum membrane. The enzyme 1-acyl-sn-glycerol-3-phosphate acyltransferase converts LPA into phosphatidic acid (1,2-diacyl-sn-glycerol 3-phosphate) by esterifying an acyl-group to the sn-2 position of the glycerol backbone. Next, phosphatidate phosphatase catalyzes the conversion of phosphatidic acid into diacylglycerol. Last, the enzyme diacylglycerol O-acyltransferase synthesizes triacylglycerol from diacylglycerol and a fatty acyl-CoA.

## Reactions and transport
1. NADH + Dihydroxyacetone phosphate + Hydrogen Ion => NAD + Glycerol 3-phosphate; catalysed by Glycerol-3-phosphate dehydrogenase [NAD(+)], cytoplasmic (gpdh-2)
2. Isoheptadecanoyl-CoA + Glycerol 3-phosphate => Coenzyme A + LPA(i-17:0/0:0); catalysed by Probable glycerol-3-phosphate acyltransferase, mitochondrial (acl-6)
3. Transport: LPA(i-17:0/0:0) [Mitochondrial Outer Membrane] => LPA(i-17:0/0:0) [Endoplasmic Reticulum Membrane]
4. LPA(i-17:0/0:0) + Stearoyl-CoA => Coenzyme A + PA(i-17:0/18:0); catalysed by Putative 1-acyl-sn-glycerol-3-phosphate acyltransferase acl-1 (acl-1)
5. Water + PA(i-17:0/18:0) => DG(i-17:0/18:0/0:0) + Phosphate; catalysed by LiPIN (Mammalian lipodystrophy associated) homolog (lpin-1)
6. DG(i-17:0/18:0/0:0) + cis-Vaccenoyl-CoA => Coenzyme A + TG(i-17:0/18:0/18:1(11Z)); catalysed by O-acyltransferase (mboa-2)

## Linked pathways
Glycolysis via Dihydroxyacetone phosphate

## Proteins
Probable glycerol-3-phosphate dehydrogenase 2 (gpdh-2, P34517); O-acyltransferase (mboa-2, Q9NCE1); LiPIN (Mammalian lipodystrophy associated) homolog (lpin-1, Q9XXT5); Putative 1-acyl-sn-glycerol-3-phosphate acyltransferase acl-1 (acl-1, Q93841); Probable glycerol-3-phosphate acyltransferase, mitochondrial (acl-6, Q22949)

## Metabolites
Coenzyme A; DG(i-17:0/18:0/0:0); Dihydroxyacetone phosphate; Glycerol 3-phosphate; Hydrogen Ion; Isoheptadecanoyl-CoA; LPA(i-17:0/0:0); NAD; NADH; PA(i-17:0/18:0); Phosphate; Stearoyl-CoA; TG(i-17:0/18:0/18:1(11Z)); Water; cis-Vaccenoyl-CoA